Tetrahydrobiopterin metabolism in Acinetobacter baumannii W7282
Subsystem of AGORA2 Acinetobacter baumannii W7282, a genome-scale metabolic model of Acinetobacter baumannii W7282, version 2.01. It holds 3 reactions and 3 genes.

reaction | equation | compartment | EC | gene rule | PMID
6, 7-Dihydropteridine Reductase | 6,7-dihydrobiopterin + H+ + NADH => NAD+ + 5,6,7,8-tetrahydrobiopterin | cytosol | 1.5.1.34 | W7282_RS0113235 or W7282_RS0107870 | -
GTP Cyclohydrolase I | GTP + H2O => 7,8-dihydroneopterin 3-triphosphate(4-) + Formate + H+ | cytosol | 3.5.4.16 | 981329.3.2947_1.peg | -
NADPH:6, 7-Dihydropteridine Oxidoreductase Ec:1.5.1.34 | 6,7-dihydrobiopterin + H+ + NADPH => NADP+ + 5,6,7,8-tetrahydrobiopterin | cytosol | - | W7282_RS0113235 or W7282_RS0107870 | -

Genes: W7282_RS0113235, W7282_RS0107870, 981329.3.2947_1.peg